Cardiolipin Biosynthesis CL(20:4(5Z,8Z,11Z,14Z)/18:0/20:4(5Z,8Z,11Z,14Z)/20:2(11Z,14Z)) (SMP0318969)

Organism: Mus musculus
Category: Metabolite Pathway / Metabolic

Reactions among these elements
1. Dihydroxyacetone phosphate + NADH => Glycerol 3-phosphate + NAD; catalysed by Glycerol-3-phosphate dehydrogenase [NAD(+)], cytoplasmic (Gpd1)
2. Arachidonyl-CoA + Glycerol 3-phosphate => Coenzyme A + LysoPA(20:4(5Z,8Z,11Z,14Z)/0:0); catalysed by Glycerol-3-phosphate acyltransferase (Gpam)
3. LysoPA(20:4(5Z,8Z,11Z,14Z)/0:0) + Stearoyl-CoA => PA(20:4(5Z,8Z,11Z,14Z)/18:0) + Coenzyme A; catalysed by 1-Acyl-sn-glycerol-3-phosphate acyltransferase epsilon (Agpat5)
4. Cytidine triphosphate + PA(20:4(5Z,8Z,11Z,14Z)/18:0) => Pyrophosphate + CDP-DG(20:4(5Z,8Z,11Z,14Z)/18:0); catalysed by Phosphatidate cytidylyltransferase 2 (Cds2)
5. CDP-DG(20:4(5Z,8Z,11Z,14Z)/18:0) + Glycerol 3-phosphate => PGP(20:4(5Z,8Z,11Z,14Z)/18:0) + Cytidine monophosphate; catalysed by CDP-diacylglycerol--glycerol-3-phosphate 3-phosphatidyltransferase, mitochondrial (Pgs1)

Proteins
Glycerol-3-phosphate dehydrogenase [NAD(+)], cytoplasmic (Gpd1, P13707); Glycerol-3-phosphate dehydrogenase [NAD(+)], cytoplasmic (Gpd1, Q5DTS5); 1-Acyl-sn-glycerol-3-phosphate acyltransferase epsilon (Agpat5, Q9D1E8); 1-acyl-sn-glycerol-3-phosphate acyltransferase epsilon (Agpat5, Q8CGN6); Phosphatidate cytidylyltransferase 2 (Cds2, Q99L43); Phosphatidate cytidylyltransferase 2 (Cds2, Q6NSU1); CDP-diacylglycerol--glycerol-3-phosphate 3-phosphatidyltransferase, mitochondrial (Pgs1, Q8BHF7); CDP-diacylglycerol--glycerol-3-phosphate 3-phosphatidyltransferase, mitochondrial (Pgs1, Q8R4R7); Phosphatidylglycerophosphatase and protein-tyrosine phosphatase 1 (Ptpmt1, Q66GT5); Phosphatidylglycerophosphatase and protein-tyrosine phosphatase 1 (Ptpmt1, Q9D622); Glycerol-3-phosphate acyltransferase; Cardiolipin synthase

Genes in the diagram
Gpam, Crls1

Metabolites
Arachidonyl-CoA; CDP-DG(20:4(5Z,8Z,11Z,14Z)/18:0); CDP-DG(20:4(5Z,8Z,11Z,14Z)/20:2(11Z,14Z)); Coenzyme A; Cytidine monophosphate; Cytidine triphosphate; Dihydroxyacetone phosphate; Glycerol 3-phosphate; Hydrogen Ion; LysoPA(20:4(5Z,8Z,11Z,14Z)/0:0); NAD; NADH; PA(20:4(5Z,8Z,11Z,14Z)/18:0); PG(16:0/16:0); PGP(20:4(5Z,8Z,11Z,14Z)/18:0); Phosphate; Pyrophosphate; Stearoyl-CoA; Water

Summary
Cardiolipin (CL) is an important component of the inner mitochondrial membrane where it constitutes about 20% of the total lipid composition. It is essential for the optimal function of numerous enzymes that are involved in mitochondrial energy metabolism (Wikipedia). Cardiolipin biosynthesis occurs mainly in the mitochondria, but there also exists an alternative synthesis route for CDP-diacylglycerol that takes place in the endoplasmic reticulum. This second route may supplement this pathway. All membrane-localized enzymes are coloured dark green in the image. First, dihydroxyacetone phosphate (or glycerone phosphate) from glycolysis is used by the cytosolic enzyme glycerol-3-phosphate dehydrogenase [NAD(+)] to synthesize sn-glycerol 3-phosphate. Second, the mitochondrial outer membrane enzyme glycerol-3-phosphate acyltransferase esterifies an acyl-group to the sn-1 position of sn-glycerol 3-phosphate to form 1-acyl-sn-glycerol 3-phosphate (lysophosphatidic acid or LPA). Third, the enzyme 1-acyl-sn-glycerol-3-phosphate acyltransferase converts LPA into phosphatidic acid (PA or 1,2-diacyl-sn-glycerol 3-phosphate) by esterifying an acyl-group to the sn-2 position of the glycerol backbone. PA is then transferred to the inner mitochondrial membrane to continue cardiolipin synthesis. Fourth, magnesium-dependent phosphatidate cytidylyltransferase catalyzes the conversion of PA into CDP-diacylglycerol. Fifth, CDP-diacylglycerol--glycerol-3-phosphate 3-phosphatidyltransferase synthesizes phosphatidylglycerophosphate (PGP). Sixth, phosphatidylglycerophosphatase and protein-tyrosine phosphatase dephosphorylates PGP to form phosphatidylglycerol (PG). Last, cardiolipin synthase catalyzes the synthesis of cardiolipin by transferring a phosphatidyl group from a second CDP-diacylglycerol to PG. It requires a divalent metal cation cofactor.

References
PMID 3027100, PMID 3755721, PMID 3015943, PMID 1721057, PMID 16682971, PMID 16141072